suberin monomers biosynthesis in Enterobacter hormaechei
Subsystem of Enterobacter-Hormaechei (paromita98/RECONSTRUCTION-OF-GENOME-SCALE-METABOLIC-MODEL), a genome-scale metabolic model of Enterobacter hormaechei. It holds 52 reactions and 2 genes.

1. L-phenylalanine ammonia-lyase (trans-cinnamate-forming), EC 4.3.1.23, 4.3.1.25
   L-Phenylalanine => NH3 + (E)-Cinnamate  (cytosol)
   KEGG R00697; MetaNetX MNXR106649

2. Butanoate:CoA ligase (AMP-forming), EC 6.2.1.3
   ATP + CoA + Butyrate => PPi + H+ + AMP + Butyryl-CoA  (cytosol)
   KEGG R01176; MetaNetX MNXR106852

3. Ferulate:CoA ligase (AMP-forming), EC 6.2.1.34
   ATP + CoA + Ferulate => PPi + H+ + AMP + Feruloyl-CoA  (cytosol)
   KEGG R02194; MetaNetX MNXR99582

4. Feruloyl-CoA:tyramine N-(hydroxycinnamoyl)transferase, EC 2.3.1.110
   Feruloyl-CoA + Tyramine => H+ + CoA + N-Feruloyltyramine  (cytosol)
   KEGG R02385; MetaNetX MNXR107480

5. trans-5-O-(4-coumaroyl)-D-quinate,NADPH:oxygen oxidoreductase (3'-hydorxylating), EC 1.14.14.96, 1.14.13.36
   H+ + O2 + NADPH + p-Coumaroyl quinic acid => H2O + NADP + Chlorogenate  (cytosol)
   Genes: NZ_CP035385_1_583788_582229
   KEGG R04342; MetaNetX MNXR108825

6. FACOAL140(ISO), EC 6.2.1.3
   ATP + CoA + fa1 => PPi + AMP + fa1coa  (cytosol)

7. FACOAL150(anteiso), EC 6.2.1.3
   ATP + CoA + fa4 => PPi + AMP + fa4coa  (cytosol)

8. FACOAL150(ISO), EC 6.2.1.3
   ATP + CoA + fa3 => PPi + AMP + fa3coa  (cytosol)

9. FACOAL160(ISO), EC 6.2.1.3
   ATP + CoA + fa6 => PPi + AMP + fa6coa  (cytosol)

10. FACOAL170(anteiso), EC 6.2.1.3
   ATP + CoA + fa12 => PPi + AMP + fa12coa  (cytosol)

11. FACOAL170(ISO), EC 6.2.1.3
   ATP + CoA + fa11 => PPi + AMP + fa11coa  (cytosol)

12. trans-5-O-(4-coumaroyl)-D-shikimate,NADPH:oxygen oxidoreductase (3'-hydorxylating), EC 1.14.14.96, 1.14.13.36
   H+ + O2 + NADPH + 4-Coumaroylshikimate => H2O + NADP + 5-O-Caffeoylshikimic acid  (cytosol)
   Genes: NZ_CP035385_1_583788_582229
   KEGG R06582; MetaNetX MNXR110368

13. fatty-acid-CoA ligase (decanoate transport via vectoral Co-A coupling), EC 6.2.1.3
   ATP [cytosol] + CoA [cytosol] + H+ [extracellular space] + Decanoate [extracellular space] => PPi [cytosol] + 2 H+ [cytosol] + AMP [cytosol] + Decanoyl-CoA [cytosol]

14. decanoyl-CoA hydrolase, EC 3.1.2.2
   H2O + Decanoyl-CoA => H+ + CoA + Decanoate  (cytosol)
   Genes: NZ_CP035385_1_1106797_1106177
   MetaNetX MNXR122908

15. fatty-acid--CoA ligase (decanoate), peroxisomal, EC 6.2.1.3
   ATP + CoA + Decanoate => PPi + H+ + AMP + Decanoyl-CoA  (cytosol)
   MetaNetX MNXR118203

16. fatty-acid-CoA ligase (dodecanoate transport via vectoral Co-A coupling), EC 6.2.1.3
   ATP [cytosol] + CoA [cytosol] + H+ [extracellular space] + ddca [extracellular space] => PPi [cytosol] + 2 H+ [cytosol] + AMP [cytosol] + Lauroyl-CoA [cytosol]

17. lauroyl-CoA hydrolase, EC 3.1.2.2
   H2O + Lauroyl-CoA => H+ + CoA + ddca  (cytosol)
   Genes: NZ_CP035385_1_1106797_1106177
   MetaNetX MNXR122907

18. acyl-coenzyme A ligase, EC 6.2.1.3
   ATP + CoA + ddca => PPi + H+ + AMP + Lauroyl-CoA  (cytosol)
   MetaNetX MNXR120051

19. fatty-acid-CoA ligase (tetradecanoate transport via vectoral Co-A coupling), EC 6.2.1.3
   ATP [cytosol] + CoA [cytosol] + H+ [extracellular space] + Myristic acid [extracellular space] => PPi [cytosol] + 2 H+ [cytosol] + AMP [cytosol] + Myristoyl-CoA [cytosol]

20. myristoyl-CoA hydrolase, EC 3.1.2.2
   H2O + Myristoyl-CoA => H+ + CoA + Myristic acid  (cytosol)
   Genes: NZ_CP035385_1_1106797_1106177
   MetaNetX MNXR122906

21. acyl-coenzyme A ligase, EC 6.2.1.3
   ATP + CoA + Myristic acid => PPi + H+ + AMP + Myristoyl-CoA  (cytosol)

22. fatty-acid-CoA ligase (tetradecenoate transport via vectoral Co-A coupling), EC 6.2.1.3
   ATP [cytosol] + CoA [cytosol] + H+ [extracellular space] + tetradecenoate [extracellular space] => PPi [cytosol] + H+ [cytosol] + AMP [cytosol] + Tetradecenoyl-CoA [cytosol]

23. fatty-acid-CoA ligase (hexadecanoate transport via vectoral Co-A coupling), EC 6.2.1.3
   ATP [cytosol] + CoA [cytosol] + H+ [extracellular space] + Palmitate [extracellular space] => PPi [cytosol] + 2 H+ [cytosol] + AMP [cytosol] + Palmitoyl-CoA [cytosol]

24. Palmitoyl-CoA hydrolase, EC 3.1.2.2
   H2O + Palmitoyl-CoA => H+ + CoA + Palmitate  (cytosol)
   Genes: NZ_CP035385_1_1106797_1106177
   KEGG R01274; MetaNetX MNXR99131

25. Palmitate:CoA ligase (AMP-forming), EC 6.2.1.3
   ATP + CoA + Palmitate => PPi + H+ + AMP + Palmitoyl-CoA  (cytosol)
   KEGG R01280; MetaNetX MNXR99153

26. fatty-acid-CoA ligase (hexadecenoate transport via vectoral Co-A coupling), EC 6.2.1.3
   ATP [cytosol] + CoA [cytosol] + H+ [extracellular space] + hexadecenoate [extracellular space] => PPi [cytosol] + H+ [cytosol] + AMP [cytosol] + Hexadecenoyl-CoA [cytosol]

27. fatty-acid-CoA ligase (octadecanoate transport via vectoral Co-A coupling), EC 6.2.1.3
   ATP [cytosol] + CoA [cytosol] + H+ [extracellular space] + ocdca [extracellular space] => PPi [cytosol] + 2 H+ [cytosol] + AMP [cytosol] + strcoa [cytosol]

28. Stearoyl-CoA hydrolase, EC 3.1.2.2
   H2O + strcoa => H+ + CoA + ocdca  (cytosol)
   Genes: NZ_CP035385_1_1106797_1106177
   KEGG R08174; MetaNetX MNXR99133

29. acyl-coenzyme A ligase, EC 6.2.1.3
   ATP + CoA + ocdca => PPi + H+ + AMP + strcoa  (cytosol)
   MetaNetX MNXR99164

30. fatty-acid-CoA ligase (octadecenoate transport via vectoral Co-A coupling), EC 6.2.1.3
   ATP [cytosol] + CoA [cytosol] + H+ [extracellular space] + octadecenoate [extracellular space] => PPi [cytosol] + H+ [cytosol] + AMP [cytosol] + Octadecenoyl-CoA [cytosol]

31. fatty-acid-CoA ligase (hexanoate transport via vectoral Co-A coupling), EC 6.2.1.3
   ATP [cytosol] + CoA [cytosol] + H+ [extracellular space] + Hexanoate [extracellular space] => PPi [cytosol] + 2 H+ [cytosol] + AMP [cytosol] + Hexanoyl-CoA [cytosol]

32. fatty-acid-CoA ligase (octanoate transport via vectoral Co-A coupling), EC 6.2.1.3
   ATP [cytosol] + CoA [cytosol] + H+ [extracellular space] + octanoate [extracellular space] => PPi [cytosol] + 2 H+ [cytosol] + AMP [cytosol] + Octanoyl-CoA [cytosol]

33. octanoyl-CoA ligase, EC 6.2.1.3
   ATP + CoA + octanoate => PPi + H+ + AMP + Octanoyl-CoA  (cytosol)
   MetaNetX MNXR99205

34. fatty-acid--CoA ligase (octadecynoate), EC 6.2.1.3
   ATP + CoA + octadecynoate => PPi + AMP + Octadecynoyl-CoA  (cytosol)

35. fatty-acid--CoA ligase (Iso-C16:1), EC 6.2.1.3
   ATP + CoA + Fatty acid (Iso-C16:1) <=> PPi + H+ + AMP + Iso-C16:1 CoA  (cytosol)

36. fatty-acid--CoA ligase (anteiso-C17:1), EC 6.2.1.3
   ATP + CoA + Fatty acid (Anteiso-C17:1) <=> PPi + H+ + AMP + Anteiso-C17:1 CoA  (cytosol)

37. fatty-acid--CoA ligase (Iso-C17:1), EC 6.2.1.3
   ATP + CoA + Fatty acid (Iso-C17:1) <=> PPi + H+ + AMP + Iso-C17:1 CoA  (cytosol)

38. fatty-acid--CoA ligase (Iso-C14:0), EC 6.2.1.3
   ATP + CoA + fa1 => PPi + AMP + Iso-C14:0 CoA  (cytosol)

39. fatty-acid--CoA ligase (anteiso-C15:0), EC 6.2.1.3
   ATP + CoA + fa4 => PPi + AMP + Anteiso-C15:0 CoA  (cytosol)

40. fatty-acid--CoA ligase (Iso-C15:0), EC 6.2.1.3
   ATP + CoA + fa3 => PPi + AMP + Iso-C15:0 CoA  (cytosol)

41. fatty-acid--CoA ligase (Iso-C16:0), EC 6.2.1.3
   ATP + CoA + fa6 => PPi + AMP + Iso-C16:0 CoA  (cytosol)

42. fatty-acid--CoA ligase (Iso-C17:0), EC 6.2.1.3
   ATP + CoA + fa11 => PPi + AMP + Iso-C17:0 CoA  (cytosol)

43. Icosanoyl-CoA hydrolase, EC 3.1.2.2
   H2O + Icosanoyl-CoA => 2 H+ + CoA + Arachidic acid  (cytosol)
   Genes: NZ_CP035385_1_1106797_1106177
   KEGG R08175; MetaNetX MNXR111749

44. Oleoyl-CoA hydrolase, EC 3.1.2.2
   H2O + Oleoyl-CoA => H+ + CoA + Oleate  (cytosol)
   Genes: NZ_CP035385_1_1106797_1106177
   KEGG R08176; MetaNetX MNXR111750

45. acyl coa transferase (c18:1(c9)), EC 6.2.1.3
   ATP + CoA + Oleate => PPi + H+ + AMP + cis-octadec-9-enoyl-coa  (cytosol)
   MetaNetX MNXR122919

46. Linoleoyl-CoA hydrolase, EC 3.1.2.2
   H2O + Linoleoyl-CoA => 2 H+ + CoA + Linoleate  (cytosol)
   Genes: NZ_CP035385_1_1106797_1106177
   KEGG R08177; MetaNetX MNXR99136

47. rxn11713, EC 3.1.2.2
   H2O + alpha-Linolenoyl-CoA => 2 H+ + CoA + Linolenate  (cytosol)
   Genes: NZ_CP035385_1_1106797_1106177
   KEGG R08178; MetaNetX MNXR99138

48. rxn11714, EC 3.1.2.2
   H2O + (5Z,8Z,11Z,14Z,17Z)-Icosapentaenoyl-CoA => 2 H+ + CoA + Eicosapentaenoic acid  (cytosol)
   Genes: NZ_CP035385_1_1106797_1106177
   KEGG R08179; MetaNetX MNXR111751

49. rxn11715, EC 3.1.2.2
   H2O + (4Z,7Z,10Z,13Z,16Z,19Z)-Docosahexaenoyl-CoA => 2 H+ + CoA + Docosahexaenoic acid  (cytosol)
   Genes: NZ_CP035385_1_1106797_1106177
   KEGG R08180; MetaNetX MNXR111752

50. rxn11716, EC 3.1.2.2
   H2O + gamma-Linolenoyl-CoA => 2 H+ + CoA + Gamolenic acid  (cytosol)
   Genes: NZ_CP035385_1_1106797_1106177
   KEGG R08181; MetaNetX MNXR111753

51. rxn11717, EC 3.1.2.2
   H2O + 8,11,14-Icosatrienoyl-CoA => 2 H+ + CoA + 8,11,14-Icosatrienoate  (cytosol)
   Genes: NZ_CP035385_1_1106797_1106177
   KEGG R08182; MetaNetX MNXR111754

52. rxn11718, EC 3.1.2.2
   H2O + Arachidonyl-CoA => 2 H+ + CoA + Arachidonate  (cytosol)
   Genes: NZ_CP035385_1_1106797_1106177
   KEGG R08183; MetaNetX MNXR111755

Genes: NZ_CP035385_1_1106797_1106177, NZ_CP035385_1_583788_582229